One subsystem of SRR9275015.asm1 (Gibbons-Lab/2021_microbiome_course_data), a genome-scale metabolic model of an organism or community that the file does not name: 5 reactions and 2 genes.
The model file names no subsystems; reactions are grouped by the subsystem or pathway that their identifiers have in BiGG, VMH, KEGG or MetaCyc, so a group may be only a fragment of its pathway.

reaction | equation | compartment | EC | gene rule | PMID
Benzyl alcohol dehydrogenase | Benzyl alcohol + Nicotinamide adenine dinucleotide ⇌ Benzaldehyde + H+ + Nicotinamide adenine dinucleotide - reduced | cytosol | 1.1.1.1, 1.1.1.21, 1.1.1.90 | k141_79_6 | -
Benzaldehyde dehydrogenase | Benzaldehyde + H2O + Nicotinamide adenine dinucleotide ⇌ Benzoate + 2 H+ + Nicotinamide adenine dinucleotide - reduced | cytosol | 1.2.1.28, 1.2.1.29 | - | -
Succinyl:benzoate CoA transferase | Benzoate + 4 H+ + Succinyl-CoA ⇌ Benzoyl-CoA + Succinate | cytosol | - | - | -
Benzoylsuccinyl-CoA thiolase | Coenzyme A + 4 H+ + O-Succinylbenzoyl-CoA ⇌ Benzoyl-CoA + Succinyl-CoA | cytosol | - | - | -
2-[hydroxy(phenyl)methyl]-succinyl-CoA dehydrogenase | (Hydroxymethylphenyl)succinyl-CoA + Nicotinamide adenine dinucleotide ⇌ H+ + Nicotinamide adenine dinucleotide - reduced + O-Succinylbenzoyl-CoA | cytosol | - | k141_66_157 | -

Subsystem: Aromatic Compound degradation